One subsystem of Generated by homology with MetaCyc database (JunGeng/Microbiota-D3), a genome-scale metabolic model of Eshraghiella crossota DSM 2876: 4 reactions and 5 genes.

1. mutarotase;galactose-1-epimerase;Aldose 1-epimerase;aldose-1-epimerase, EC 5.1.3.3
   beta-D-galactopyranose <=> alpha-D-galactopyranose  (system)
   Genes: NQ527_RS05340 [WP_005603396.1]

2. galactokinase, EC 2.7.1.6
   alpha-D-galactopyranose + ATP <=> ADP + alpha-D-galactose 1-phosphate + H+  (system)
   Genes: WP_052529900.1

3. UDP-glucose 4-epimerase;UDP-galactose 4-epimerase;UDP-D-glucose/UDP-D-galactose 4-epimerase;UDP-glucose-4-epimerase, EC 5.1.3.2
   UDP-alpha-D-glucose <=> UDP-alpha-D-galactose  (system)
   Genes: galE [WP_005601437.1] or WP_040332147.1

4. phosphoglucomutase;alpha-phosphoglucomutase, EC 5.4.2.2
   alpha-D-glucopyranose 1-phosphate <=> D-glucose-6-phosphate  (system)
   Genes: NQ527_RS03950 [WP_005603982.1]

Subsystem: D-galactose degradation V (Leloir pathway)